O-glycan metabolism in Homo sapiens
Subsystem of model_modified (SysBioChalmers/EnzymeConstrained_humanModels), a genome-scale metabolic model of Homo sapiens. It holds 19 reactions and 33 genes.

1. HMR 7197 (HMR_7197)
   serine => L-serine + H2O  (cytosol)

2. HMR_7436, EC 2.4.1.41
   L-serine + UDP-N-acetyl-D-galactosamine => H+ + Tn-antigen + UDP  (Golgi apparatus)
   Genes: GALNT16 or GALNTL5 or GALNT7 or GALNT18 or GALNT3 or GALNT12 or GALNT8 or GALNT15 or GALNT5 or GALNT6 or GALNT1 or GALNT2 or GALNT13 or GALNT14 or GALNT10 or GALNTL6 or GALNT11 or GALNT9 or GALNT17 or GALNT4 or POC1B-GALNT4

3. HMR_7174, EC 2.4.1.147
   Tn-antigen + UDP-N-acetylglucosamine => core 3 + H+ + UDP  (Golgi apparatus)
   Genes: B3GNT6

4. HMR_7175, EC 2.4.1.148
   core 3 + UDP-N-acetylglucosamine => core 4 + H+ + UDP  (Golgi apparatus)
   Genes: GCNT3 or B3GNT6

5. Beta-1, 3-Galactosyl-O-Glycosyl-Glycoprotein Beta-1, 6-N-Acetylglucosaminyltransferase (HMR_7180), EC 2.4.1.102
   Tn-antigen + UDP-N-acetylglucosamine => G00031 + UDP  (Golgi apparatus)
   Genes: GCNT3 or GCNT4 or GCNT1

6. HMR 7181 (HMR_7181), EC 2.4.1.-
   G00031 + UDP-galactose => G00032 + UDP  (Golgi apparatus)
   Genes: B4GALT5

7. HMR_7183, EC 2.4.99.3
   CMP-N-acetylneuraminate + Tn-antigen => CMP + H+ + sialyl-Tn antigen  (Golgi apparatus)
   Genes: ST6GALNAC1

8. HMR_7438, EC 2.4.1.122
   Tn-antigen + UDP-galactose => H+ + T-antigen + UDP  (Golgi apparatus)
   Genes: C1GALT1 or C1GALT1C1

9. HMR_7171, EC 2.4.99.4
   CMP-N-acetylneuraminate + T-antigen => CMP + H+ + sialyl-T antigen  (Golgi apparatus)
   Genes: ST3GAL1 or ST3GAL4 or ST3GAL2

10. HMR_7172, EC 2.4.99.3
   CMP-N-acetylneuraminate + sialyl-T antigen => CMP + disialyl-T antigen + H+  (Golgi apparatus)
   Genes: ST6GALNAC1

11. HMR_7440, EC 2.4.1.102
   T-antigen + UDP-N-acetylglucosamine => core 2 + H+ + UDP  (Golgi apparatus)
   Genes: GCNT3 or GCNT4 or GCNT1

12. HMR_8255, EC 2.4.1.-
   core 2 + UDP-N-acetylglucosamine => glcnac-alpha-1,4-core 2 + H+ + UDP  (Golgi apparatus)
   Genes: A4GNT

13. HMR_8254, EC 2.4.1.-
   T-antigen + UDP-N-acetylglucosamine => glcnac-alpha-1,4-core 1 + H+ + UDP  (Golgi apparatus)
   Genes: A4GNT

14. HMR_8256
   Tn-antigen + UDP-N-acetyl-D-galactosamine => core 5 + H+ + UDP  (Golgi apparatus)

15. HMR_8257
   Tn-antigen + UDP-N-acetylglucosamine => core 6 + H+ + UDP  (Golgi apparatus)
   Genes: GCNT1

16. HMR_8258
   core 6 + UDP-galactose => F1alpha + H+ + UDP  (Golgi apparatus)

17. HMR_8260
   Tn-antigen + UDP-N-acetyl-D-galactosamine => core 7 + H+ + UDP  (Golgi apparatus)

18. HMR_8261
   Tn-antigen + UDP-galactose => core 8 + H+ + UDP  (Golgi apparatus)

19. Galnac Transferase, Golgi Apparatus (GALNTg), EC 2.4.1.41
   UDP-N-acetyl-D-galactosamine + Protein-Linked Serine Or Threonine Residue (O-Glycosylation Site) => H+ + Tn-antigen + UDP  (Golgi apparatus)
   Genes: GALNT7 or GALNT3 or GALNT12 or GALNT8 or GALNT15 or GALNT5 or GALNT6 or GALNT1 or GALNT2 or GALNT13 or GALNT14 or GALNT10 or GALNT11 or GALNT9 or GALNT4
   Evidence: PMID 10767557, 12417297, 12507512, 12634319, 15147861, 9765313

Genes: ST3GAL1, ST3GAL4, ST3GAL2, ST6GALNAC1, B3GNT6, GCNT3, GCNT4, GCNT1, B4GALT5, GALNT16, GALNTL5, GALNT7, GALNT18, GALNT3, GALNT12, GALNT8, GALNT15, GALNT5, GALNT6, GALNT1, GALNT2, GALNT13, GALNT14, GALNT10, GALNTL6, GALNT11, GALNT9, GALNT17, GALNT4, POC1B-GALNT4, C1GALT1, C1GALT1C1, A4GNT